Cardiolipin Biosynthesis CL(a-13:0/i-22:0/i-19:0/i-16:0)[rac] (SMP0489437)

Organism: Homo sapiens
Category: Metabolite Pathway / Metabolic

Description:
Cardiolipin (CL) is an important component of the inner mitochondrial membrane where it constitutes about 20% of the total lipid composition. It is essential for the optimal function of numerous enzymes that are involved in mitochondrial energy metabolism (Wikipedia). Cardiolipin biosynthesis occurs mainly in the mitochondria, but there also exists an alternative synthesis route for CDP-diacylglycerol that takes place in the endoplasmic reticulum. This second route may supplement this pathway. All membrane-localized enzymes are coloured dark green in the image. First, dihydroxyacetone phosphate (or glycerone phosphate) from glycolysis is used by the cytosolic enzyme glycerol-3-phosphate dehydrogenase [NAD(+)] to synthesize sn-glycerol 3-phosphate. Second, the mitochondrial outer membrane enzyme glycerol-3-phosphate acyltransferase esterifies an acyl-group to the sn-1 position of sn-glycerol 3-phosphate to form 1-acyl-sn-glycerol 3-phosphate (lysophosphatidic acid or LPA). Third, the enzyme 1-acyl-sn-glycerol-3-phosphate acyltransferase converts LPA into phosphatidic acid (PA or 1,2-diacyl-sn-glycerol 3-phosphate) by esterifying an acyl-group to the sn-2 position of the glycerol backbone. PA is then transferred to the inner mitochondrial membrane to continue cardiolipin synthesis. Fourth, magnesium-dependent phosphatidate cytidylyltransferase catalyzes the conversion of PA into CDP-diacylglycerol. Fifth, CDP-diacylglycerol--glycerol-3-phosphate 3-phosphatidyltransferase synthesizes phosphatidylglycerophosphate (PGP). Sixth, phosphatidylglycerophosphatase and protein-tyrosine phosphatase dephosphorylates PGP to form phosphatidylglycerol (PG). Last, cardiolipin synthase catalyzes the synthesis of cardiolipin by transferring a phosphatidyl group from a second CDP-diacylglycerol to PG. It requires a divalent metal cation cofactor.

Reactions among these elements:
1. Dihydroxyacetone phosphate + NADH => Glycerol 3-phosphate + NAD; enzyme: Glycerol-3-phosphate dehydrogenase [NAD(+)], cytoplasmic (GPD1)
2. Anteisotridecanoyl-CoA + Glycerol 3-phosphate => Coenzyme A + LysoPA(a-13:0/0:0); enzyme: Glycerol-3-phosphate acyltransferase (GPAM)
3. LysoPA(a-13:0/0:0) + Isodocosanoyl-CoA => PA(a-13:0/i-22:0) + Coenzyme A; enzyme: 1-Acyl-sn-glycerol-3-phosphate acyltransferase epsilon (AGPAT5)
4. Cytidine triphosphate + PA(a-13:0/i-22:0) => Pyrophosphate + CDP-DG(a-13:0/i-22:0); enzyme: Phosphatidate cytidylyltransferase 2 (CDS2)
5. CDP-DG(a-13:0/i-22:0) + Glycerol 3-phosphate => PGP(a-13:0/i-22:0) + Cytidine monophosphate; enzyme: CDP-diacylglycerol--glycerol-3-phosphate 3-phosphatidyltransferase, mitochondrial (PGS1)

Proteins:
Glycerol-3-phosphate dehydrogenase [NAD(+)], cytoplasmic (GPD1, P21695); 1-Acyl-sn-glycerol-3-phosphate acyltransferase epsilon (AGPAT5, Q9NUQ2); Phosphatidate cytidylyltransferase 2 (CDS2, O95674); CDP-diacylglycerol--glycerol-3-phosphate 3-phosphatidyltransferase, mitochondrial (PGS1, Q32NB8); Phosphatidylglycerophosphatase and protein-tyrosine phosphatase 1 (PTPMT1, Q8WUK0); Cardiolipin synthase (CRLS1, Q9UJA2)

Metabolites:
Anteisotridecanoyl-CoA; CDP-DG(a-13:0/i-22:0); CDP-DG(i-19:0/i-16:0); Cytidine monophosphate; Cytidine triphosphate; Dihydroxyacetone phosphate; Glycerol 3-phosphate; Isodocosanoyl-CoA; LysoPA(a-13:0/0:0); NAD; NADH; PA(a-13:0/i-22:0); PG(16:0/16:0); PGP(a-13:0/i-22:0)

References:
PMID 16678169, PMID 21173190, PMID 22409430, PMID 18238778, PMID 24549054, PMID 7772607, PMID 14702039, PMID 17974005